Triacylglycerol Metabolism TG(10:0/16:0/20:0) (SMP0006845, PW007703)

Organism: Saccharomyces cerevisiae
Category: Metabolite Pathway / Metabolic

Description
A triglyceride (TG, triacylglycerol, TAG, or triacylglyceride) is an ester derived from glycerol and three fatty acids. The biosynthesis of triacylglycerol is localized to the endoplasmic reticulum membrane and starts with glycerol 3-phosphate reacting with acyl-CoA through a glycerol-3-phosphate O-acyltransferase resulting in the release of lysophosphatidic acid (LPA). This, in turn, reacts with an acyl-CoA through a lipase complex resulting in the release of CoA and phosphatidic acid. Phosphatidic acid reacts with water through a phosphatidic acid phosphohydrolase 1 resulting in the release of a phosphate and a diacylglycerol. This reaction can be reversed through a CTP-dependent diacylglycerol kinase. The diacylglycerol reacts in the endoplasmic reticulum with an acyl-CoA through a diacylglycerol O-acyltransferase resulting in the release of coenzyme A and a triacylglycerol. Triacylglycerol metabolism begins with a reaction with water through lipase resulting in the release of a fatty acid, hydrogen ion, and a diacylglycerol. Diacylglycerol then reacts with a lipase 3 resulting in the release of a fatty acid and a monoacylglycerol. Monoacylglycerol reacts with monoglyceride lipase resulting in the release of a fatty acid in glycerol.

Reactions and transport
1. long-chain fatty acyl-CoA + Glycerol 3-phosphate => Coenzyme A + LPA(10:0/0:0); enzyme: Glycerol-3-phosphate O-acyltransferase (GPT2, SCT1); EC 2.3.1.15,2.3.1.42
2. LPA(10:0/0:0) + long-chain fatty acyl-CoA => Coenzyme A + PA(10:0/20:0); enzyme: oleoyl-CoA: lysophosphatidate acyltransferase (LOA1, ALE1, TGL4, SLC1, TGL5); EC 2.3.1.23,2.3.1.51
3. Water + PA(10:0/20:0) => DG(10:0/20:0/0:0) + Phosphate; enzyme: Phosphatidic acid phosphohydrolase 1 (PAH1); EC 3.1.3.4
4. DG(10:0/20:0/0:0) + Cytidine triphosphate => CDP + Hydrogen Ion + PA(10:0/20:0); enzyme: CTP-dependent diacylglycerol kinase 1 (DGK1); EC 2.7.1.174
5. DG(10:0/20:0/0:0) + long-chain fatty acyl-CoA => Coenzyme A + TG(10:0/16:0/20:0); enzyme: Diacylglycerol O-acyltransferase 1 (DGA1); EC 2.3.1.20,2.3.1.22
6. Water + TG(10:0/16:0/20:0) => DG(10:0/20:0/0:0) + Hydrogen Ion + Fatty Acid; enzyme: triacylglycerol lipase complex (TGL3, TGL4, TGL5, TGL1, TGL2); EC 3.1.1.13
7. DG(10:0/20:0/0:0) + Water => Palmitic acid + Hydrogen Ion + MG(16:0/0:0/0:0); enzyme: Lipase 3 (TGL3); EC 3.1.1.3
8. Water + MG(16:0/0:0/0:0) => Glycerol + Palmitic acid + Hydrogen Ion; enzyme: Monoglyceride lipase (YJU3); EC 3.1.1.23
9. DG(10:0/20:0/0:0) + MG(16:0/0:0/0:0) => TG(10:0/16:0/20:0)
10. long-chain fatty acyl-CoA + Glycerol 3-phosphate => Coenzyme A + LPA(10:0/0:0); enzyme: glycerol-3-phosphate O-acyltransferase / dihydroxyacetone phosphate acyltransferase (GPT2); EC 2.3.1.15,2.3.1.42

Proteins
Lipase 3 (TGL3, P40308); Lipase 2 (TGL2, P54857); Lipase 5 (TGL5, Q12043); Lipase 4 (TGL4, P36165); Diacylglycerol O-acyltransferase 1 (DGA1, Q08650); Sterol esterase TGL1 (TGL1, P34163); Monoglyceride lipase (YJU3, P28321); Glycerol-3-phosphate O-acyltransferase 2 (GPT2, P36148); Glycerol-3-phosphate O-acyltransferase 1 (SCT1, P32784); acyl-CoA:lyso-phospholipid acyltransferase (ALE1, Q08548); Probable 1-acyl-sn-glycerol-3-phosphate acyltransferase (SLC1, P33333); Lysophosphatidic acid:oleoyl-CoA acyltransferase 1 (LOA1, Q06508); glycerol-3-phosphate O-acyltransferase / dihydroxyacetone phosphate acyltransferase (GPT2, P36148); CTP-dependent diacylglycerol kinase 1 (DGK1, Q12382); Phosphatidic acid phosphohydrolase 1 (PAH1, P32567)

Metabolites
CDP; Coenzyme A; Cytidine triphosphate; DG(10:0/20:0/0:0); Fatty Acid; Glycerol; Glycerol 3-phosphate; Hydrogen Ion; LPA(10:0/0:0); MG(16:0/0:0/0:0); PA(10:0/20:0); Palmitic acid; Phosphate; TG(10:0/16:0/20:0); Water; long-chain fatty acyl-CoA

References
PMID 10515935, PMID 16916618, PMID 16267052, PMID 22345606, PMID 11544256, PMID 8196765, PMID 24374639, PMID 7608137, PMID 1332308, PMID 9169874, PMID 8972579, PMID 8203164, PMID 8408076, PMID 9169867